Methionine Metabolism in an organism or community that the file does not name
Subsystem of SRR9220391.asm1 (Gibbons-Lab/2021_microbiome_course_data), a genome-scale metabolic model of an organism or community that the file does not name. It holds 32 reactions and 27 genes.
The model file names no subsystems; reactions are grouped by the subsystem or pathway that their identifiers have in BiGG, VMH, KEGG or MetaCyc, so a group may be only a fragment of its pathway.

reaction | equation | compartment | EC | gene rule | PMID
Acireductone dioxygenase | 1,2-Dihydroxy-5-(methylthio)pent-1-en-3-one + O2 -> 4-Methylthio-2-oxobutanoate + Formate + H+ | cytosol | 1.13.11.54 | - | -
Methionine transaminase | 4-Methylthio-2-oxobutanoate + L-Glutamate <-> 2-Oxoglutarate + H+ + L-Methionine | cytosol | 2.6.1.5, 2.6.1.57 | k141_106_52 or k141_181_85 | -
Methionine adenosyltransferase | ATP + H2O + L-Methionine -> S-Adenosyl-L-methionine + Phosphate + Diphosphate | cytosol | 2.5.1.6 | k141_159_29 | -
Cytosine 5 methyltransferase | S-Adenosyl-L-methionine + Cytosine <-> 5-Methylcytosine + S-Adenosyl-L-homocysteine + H+ | cytosol | 2.1.1.37 | k141_46_53 | -
S-adenosylhomocysteine nucleosidase | S-Adenosyl-L-homocysteine + H2O -> Adenine + S-Ribosyl-L-homocysteine | cytosol | 3.2.2.9 | k141_142_20 or k141_142_21 | -
S-ribosylhomocysteine cleavage enzyme | S-Ribosyl-L-homocysteine -> 4,5-dihydroxy-2,3-pentanedione + L-Homocysteine | cytosol | 4.4.1.21 | k141_49_32 | -
Autoinducer-2 kinase | ATP + 4,5-dihydroxy-2,3-pentanedione -> ADP + (4S)-4-hydroxy-5-phosphonooxypentane-2,3-dione + H+ | cytosol | - | k141_61_175 | -
Phospho-AI-2 isomerase | (4S)-4-hydroxy-5-phosphonooxypentane-2,3-dione -> 3-hydroxy-5-phosphonooxypentane-2,4-dione | cytosol | - | k141_61_168 | -
3-hydroxy-2,4-pentadione 5-phosphate thiolase | CoA + 3-hydroxy-5-phosphonooxypentane-2,4-dione -> Acetyl-CoA + Dihydroxyacetone phosphate | cytosol | - | k141_61_169 | -
Homoserine O trans acetylase | Acetyl-CoA + L-Homoserine -> O Acetyl L homoserine + CoA | cytosol | 2.3.1.31 | k141_175_40 or k141_181_133 | -
O acetylhomoserine  thiol  lyase | O Acetyl L homoserine + Methanethiol -> Acetate + H+ + L-Methionine | cytosol | 2.5.1.49 | k141_100_141 | -
Metb1 (rev) | O Acetyl L homoserine + L-Cysteine <-> Acetate + L-Cystathionine + H+ | cytosol | 2.5.1.48 | k141_17_7 | -
Cystathionine g lyase | L-Cystathionine + H2O -> 2-Oxobutanoate + L-Cysteine + Ammonium | cytosol | 4.4.1.1 | k141_175_40 or k141_17_7 | -
O-succinylhomoserine lyase (L-cysteine) | L-Cysteine + O-Succinyl-L-homoserine -> L-Cystathionine + H+ + Succinate | cytosol | 2.5.1.48 | k141_17_7 | -
Cystathionine b-lyase | L-Cystathionine + H2O -> L-Homocysteine + Ammonium + Pyruvate | cytosol | 4.4.1.8 | k141_100_113 or k141_175_40 or k141_17_7 or k141_61_94 | -
Adenosylhomocysteinase | S-Adenosyl-L-homocysteine + H2O <-> Adenosine + L-Homocysteine | cytosol | 3.3.1.1 | k141_142_20 | -
Cystathionine beta synthase | L-Homocysteine + L-Serine -> L-Cystathionine + H2O | cytosol | 4.2.1.22 | k141_100_141 | -
Homocysteine S-methyltransferase | S-Adenosyl-L-methionine + L-Homocysteine -> S-Adenosyl-L-homocysteine + H+ + L-Methionine | cytosol | 2.1.1.10 | k141_181_127 or k141_51_57 | -
Methionine g lyase | H2O + L-Methionine -> 2-Oxobutanoate + Methanethiol + Ammonium | cytosol | 4.4.1.11 | k141_17_7 | -
MS_1 | L-Homocysteine + 5 Methyltetrahydropteroyltri L glutamate C25H36N8O12 <-> Tetrahydropteroyltri L glutamate C24H34N8O12 + L-Methionine | cytosol | - | k141_168_10 | -
Homocysteine Methyltransferase | L-Homocysteine + S-Methyl-L-methionine -> H+ + 2 L-Methionine | cytosol | 2.1.1.10 | - | -
Methionine synthase | 5-Methyltetrahydrofolate + L-Homocysteine -> H+ + L-Methionine + 5,6,7,8-Tetrahydrofolate | cytosol | 2.1.1.13 | k141_151_62 or k141_181_127 or (k141_151_62 and k141_181_127) | -
5 methyltetrahydropteroyltriglutamate homocysteine S methyltransferase | L-Homocysteine + 5 Methyltetrahydropteroyltri L glutamate C25H36N8O12 -> Tetrahydropteroyltri L glutamate C24H34N8O12 + L-Methionine | cytosol | 2.1.1.14 | k141_151_62 | -
O succinylhomoserine lyase  H2S | Hydrogen sulfide + O-Succinyl-L-homoserine <-> L-Homocysteine + Succinate + H+ | cytosol | 2.5.1.-, 2.5.1.48 | k141_175_40 or k141_17_7 | -
O-succinylhomoserine lyase (H2S) | Hydrogen sulfide + O-Succinyl-L-homoserine <-> H+ + L-Homocysteine + Succinate | cytosol | 2.5.1.-, 2.5.1.48 | k141_175_40 or k141_17_7 | -
O acetylhomoserine  thiol  lyase | O Acetyl L homoserine + Hydrogen sulfide -> Acetate + H+ + L-Homocysteine | cytosol | 2.5.1.49 | k141_175_40 or k141_17_7 | -
4,5-dihydroxy-2,3-pentanedione cyclization (spontaneous) | 4,5-dihydroxy-2,3-pentanedione -> (2R,4S)-2-methyl-2,4-dihydroxydihydrofuran-3-one | cytosol | - | none (spontaneous) | -
(2R,4S)-2-methyl-2,3,3,4-tetrahydroxytetrahydrofuran synthesis (spontaneous) | H2O + (2R,4S)-2-methyl-2,4-dihydroxydihydrofuran-3-one -> (2R,4S)-2-methyl-2,3,3,4-tetrahydroxytetrahydrofuran | cytosol | - | none (spontaneous) | -
Homoserine O-succinyltransferase | L-Homoserine + Succinyl-CoA -> CoA + O-Succinyl-L-homoserine | cytosol | 2.3.1.46 | k141_181_133 | -
O succinylhomoserine lyase  elimination   reversible | H2O + O-Succinyl-L-homoserine -> 2-Oxobutanoate + H+ + Ammonium + Succinate | cytosol | 2.5.1.48, 4.2.99.9 | k141_17_7 | -
L-methionine-S-oxide reductase | L-Methionine Sulfoxide + Reduced thioredoxin -> H2O + L-Methionine + Oxidized thioredoxin | cytosol | 1.8.4.13, 1.8.4.14 | k141_149_83 or (k141_149_83 and k141_151_16) or (k141_149_83 and k141_168_41) or (k141_149_83 and k141_79_24) or (k141_151_16 and k141_153_13) or (k141_151_16 and k141_213_69) or (k141_153_13 and k141_168_41) or (k141_168_41 and k141_213_69) or (k141_213_69 and k141_79_24) | -
L-methionine-R-sulfoxide reductase | L-methionine-R-sulfoxide + Reduced thioredoxin -> H2O + L-Methionine + Oxidized thioredoxin | cytosol | 1.8.4.14 | k141_149_83 or k141_151_16 or k141_168_41 or k141_213_122 or (k141_149_83 and k141_151_16) or (k141_149_83 and k141_168_41) or (k141_149_83 and k141_79_24) or (k141_151_16 and k141_213_122) or (k141_151_16 and k141_213_69) or (k141_168_41 and k141_213_122) or (k141_168_41 and k141_213_69) or (k141_213_69 and k141_79_24) | -

Genes: k141_142_20, k141_142_21, k141_100_141, k141_175_40, k141_17_7, k141_61_175, k141_106_52, k141_181_85, k141_100_113, k141_61_94, k141_46_53, k141_181_127, k141_51_57, k141_181_133, k141_159_29, k141_151_62, k141_149_83, k141_151_16, k141_168_41, k141_79_24, k141_153_13, k141_213_69, k141_213_122, k141_168_10, k141_61_168, k141_61_169, k141_49_32